Microbial metabolism in diverse environments - Lactobacillus mulieris
KEGG pathway lmul01120
Organism: Lactobacillus mulieris (Prokaryotes > Bacteria > Bacilli > Lactobacillus)
Genes are placed on KEGG's reference pathway by orthology. The organism may not use every step.
Only part of this genome's gene assignments is listed here.
Class: Pathway map

[Pentose phosphate pathway (Pentose phosphate cycle) (module M00004, partly present)]
(1) beta-D-Glucose 6-phosphate <=> D-Glucono-1,5-lactone 6-phosphate. beta-D-Glucose 6-phosphate + NADP+ <=> D-Glucono-1,5-lactone 6-phosphate + NADPH + H+ (R02736, EC 1.1.1.363, 1.1.1.49). Catalysed by glucose-6-phosphate 1-dehydrogenase: zwf (PUW59_01705). Alternatively: beta-D-Glucose 6-phosphate + NAD+ <=> D-Glucono-1,5-lactone 6-phosphate + NADH + H+ (R10907, EC 1.1.1.363). Catalysed by glucose-6-phosphate 1-dehydrogenase: zwf.
(2) D-Glucono-1,5-lactone 6-phosphate <=> 6-Phospho-D-gluconate. D-Glucono-1,5-lactone 6-phosphate + H2O <=> 6-Phospho-D-gluconate (R02035, EC 3.1.1.31). Catalysed by 6-phosphogluconolactonase: PUW59_06805.
(3) 6-Phospho-D-gluconate <=> D-Ribulose 5-phosphate. Reaction R01528 or R10221.
(4) D-Ribulose 5-phosphate <=> D-Xylulose 5-phosphate (R01529, EC 5.1.3.1). Catalysed by ribulose-phosphate 3-epimerase: rpe (PUW59_05895).
(5) From the product of step 3: D-Ribulose 5-phosphate <=> D-Ribose 5-phosphate. Reaction R01056.
(6) D-Ribose 5-phosphate + D-Xylulose 5-phosphate <=> Sedoheptulose 7-phosphate + D-Glyceraldehyde 3-phosphate. Reaction R01641.
(7) Sedoheptulose 7-phosphate + D-Glyceraldehyde 3-phosphate <=> D-Erythrose 4-phosphate + D-Fructose 6-phosphate (R08575, EC 2.2.1.2). Catalysed by transaldolase: PUW59_03720.
(8) D-Erythrose 4-phosphate + D-Xylulose 5-phosphate <=> D-Fructose 6-phosphate + D-Glyceraldehyde 3-phosphate. Reaction R01067.
(9) D-Fructose 6-phosphate <=> alpha-D-Glucose 6-phosphate. alpha-D-Glucose 6-phosphate <=> D-Fructose 6-phosphate (R13199, EC 5.3.1.9). Catalysed by glucose-6-phosphate isomerase: PUW59_02935.
(10) alpha-D-Glucose 6-phosphate <=> beta-D-Glucose 6-phosphate (R02739, EC 5.3.1.9). Catalysed by glucose-6-phosphate isomerase: PUW59_02935.

[Reductive pentose phosphate cycle (Calvin cycle) (module M00165, partly present)]
(1) CO2 + D-Ribulose 1,5-bisphosphate <=> 3-Phospho-D-glycerate. Reaction R00024.
(2) 3-Phospho-D-glycerate <=> 3-Phospho-D-glyceroyl phosphate. ATP + 3-Phospho-D-glycerate <=> ADP + 3-Phospho-D-glyceroyl phosphate (R01512, EC 2.7.2.3). Catalysed by phosphoglycerate kinase: PUW59_06590.
(3) 3-Phospho-D-glyceroyl phosphate <=> D-Glyceraldehyde 3-phosphate. D-Glyceraldehyde 3-phosphate + Orthophosphate + NAD+ <=> 3-Phospho-D-glyceroyl phosphate + NADH + H+ (R01061, EC 1.2.1.12). Catalysed by glyceraldehyde 3-phosphate dehydrogenase (phosphorylating): gap (PUW59_06595).
(4) D-Glyceraldehyde 3-phosphate <=> Glycerone phosphate (R01015, EC 5.3.1.1). Catalysed by triosephosphate isomerase (TIM): tpiA (PUW59_06585).
(5) D-Glyceraldehyde 3-phosphate + Glycerone phosphate <=> D-Fructose 1,6-bisphosphate. D-Fructose 1,6-bisphosphate <=> Glycerone phosphate + D-Glyceraldehyde 3-phosphate (R01068, EC 4.1.2.13). Catalysed by fructose-bisphosphate aldolase, class II: PUW59_02065.
(6) D-Fructose 1,6-bisphosphate <=> D-Fructose 6-phosphate. Reaction R00762.
(7) D-Fructose 6-phosphate + D-Glyceraldehyde 3-phosphate <=> D-Erythrose 4-phosphate + D-Xylulose 5-phosphate. Reaction R01067.
(8) D-Erythrose 4-phosphate + Glycerone phosphate <=> Sedoheptulose 1,7-bisphosphate. Sedoheptulose 1,7-bisphosphate <=> Glycerone phosphate + D-Erythrose 4-phosphate (R01829, EC 4.1.2.13). Catalysed by fructose-bisphosphate aldolase, class II: PUW59_02065.
(9) From the product of step 7: D-Erythrose 4-phosphate + D-Fructose 6-phosphate <=> Sedoheptulose 7-phosphate + D-Glyceraldehyde 3-phosphate. Reaction R08575 (PUW59_03720), as in step 7 of module M00004.
(10) From the product of step 8: Sedoheptulose 1,7-bisphosphate <=> Sedoheptulose 7-phosphate. Reaction R01845.
(11) Sedoheptulose 7-phosphate + D-Glyceraldehyde 3-phosphate <=> D-Ribose 5-phosphate + D-Xylulose 5-phosphate. Reaction R01641.
(12) D-Ribose 5-phosphate <=> D-Ribulose 5-phosphate. Reaction R01056.
(13) From the product of step 11: D-Xylulose 5-phosphate <=> D-Ribulose 5-phosphate. Reaction R01529 (rpe), as in step 4 of module M00004.
(14) D-Ribulose 5-phosphate <=> D-Ribulose 1,5-bisphosphate. Reaction R01523.

[Further reactions]
Fumarate <=> (S)-Malate. (S)-Malate <=> Fumarate + H2O (R01082, EC 4.2.1.2). Catalysed by fumarate hydratase, class II: PUW59_04970.
Acetoacetyl-CoA <=> Acetyl-CoA. 2 Acetyl-CoA <=> CoA + Acetoacetyl-CoA (R00238, EC 2.3.1.9). Catalysed by acetyl-CoA C-acetyltransferase: PUW59_06985.
2-Hydroxymuconate <=> gamma-Oxalocrotonate (R03966, EC 5.3.2.6). Catalysed by 4-oxalocrotonate tautomerase: PUW59_00160, PUW59_01770.
2-Hydroxy-5-methyl-cis,cis-muconate <=> 2-Oxo-5-methyl-cis-muconate (R05389, EC 5.3.2.6). Catalysed by 4-oxalocrotonate tautomerase: PUW59_00160, PUW59_01770.
Glycine <=> L-Serine. 5,10-Methylenetetrahydrofolate + Glycine + H2O <=> Tetrahydrofolate + L-Serine (R00945, EC 2.1.2.1). Catalysed by glycine hydroxymethyltransferase: PUW59_07465.
D-Glycerate <=> 2-Phospho-D-glycerate. D-Glycerate + ATP <=> 2-Phospho-D-glycerate + ADP (R08572, EC 2.7.1.165). Catalysed by glycerate 2-kinase: PUW59_03895.
(3S)-3-Hydroxyadipyl-CoA <=> 3-Oxoadipyl-CoA. (3S)-3-Hydroxyadipyl-CoA + NAD+ <=> 3-Oxoadipyl-CoA + NADH + H+ (R06941, EC 1.1.1.157). Catalysed by 3-hydroxybutyryl-CoA dehydrogenase: PUW59_01965.
Acetyl phosphate <=> Acetyl-CoA. Acetyl-CoA + Orthophosphate <=> CoA + Acetyl phosphate (R00230, EC 2.3.1.8). Catalysed by phosphate acetyltransferase: pta (PUW59_06550).
Formate + Tetrahydrofolate <=> 10-Formyltetrahydrofolate. Tetrahydrofolate + Formate + ATP <=> ADP + Orthophosphate + 10-Formyltetrahydrofolate (R00943, EC 6.3.4.3). Catalysed by formate--tetrahydrofolate ligase: PUW59_04035.
10-Formyltetrahydrofolate <=> 5,10-Methenyltetrahydrofolate. 5,10-Methenyltetrahydrofolate + H2O <=> 10-Formyltetrahydrofolate + H+ (R01655, EC 3.5.4.9). Catalysed by methylenetetrahydrofolate dehydrogenase (NADP+) / methenyltetrahydrofolate cyclohydrolase: PUW59_05970.
5,10-Methenyltetrahydrofolate <=> 5,10-Methylenetetrahydrofolate. 5,10-Methylenetetrahydrofolate + NADP+ <=> 5,10-Methenyltetrahydrofolate + NADPH (R01220, EC 1.5.1.5). Catalysed by methylenetetrahydrofolate dehydrogenase (NADP+) / methenyltetrahydrofolate cyclohydrolase: PUW59_05970.
(2R)-3-Sulfolactate <=> 3-Sulfopyruvate. (2R)-3-Sulfolactate + NAD+ <=> 3-Sulfopyruvate + NADH + H+ (R07136, EC 1.1.1.337). Catalysed by L-2-hydroxycarboxylate dehydrogenase (NAD+): PUW59_04940.
2-Dehydro-3-deoxy-6-phospho-D-gluconate <=> Pyruvate + D-Glyceraldehyde 3-phosphate. 2-Dehydro-3-deoxy-6-phospho-D-gluconate <=> D-Glyceraldehyde 3-phosphate + Pyruvate (R05605, EC 4.1.2.14). Catalysed by 2-dehydro-3-deoxyphosphogluconate aldolase / (4S)-4-hydroxy-2-oxoglutarate aldolase: PUW59_03760.
D-Fructose 6-phosphate <=> D-Fructose 1,6-bisphosphate. ATP + D-Fructose 6-phosphate <=> ADP + D-Fructose 1,6-bisphosphate (R00756, EC 2.7.1.11). Catalysed by 6-phosphofructokinase 1: pfkA (PUW59_03555).
Pyruvate <=> Phosphoenolpyruvate. ATP + Pyruvate <=> ADP + Phosphoenolpyruvate (R00200, EC 2.7.1.40). Catalysed by pyruvate kinase: pyk (PUW59_03560).
(S)-3-Hydroxybutanoyl-CoA <=> Acetoacetyl-CoA. (S)-3-Hydroxybutanoyl-CoA + NADP+ <=> Acetoacetyl-CoA + NADPH + H+ (R01976, EC 1.1.1.157). Catalysed by 3-hydroxybutyryl-CoA dehydrogenase: PUW59_01965.
D-Fructose 6-phosphate <=> D-Erythrose 4-phosphate. D-Fructose 6-phosphate + Orthophosphate <=> Acetyl phosphate + D-Erythrose 4-phosphate + H2O (R00761, EC 4.1.2.22). Catalysed by xylulose-5-phosphate/fructose-6-phosphate phosphoketolase: PUW59_07095.
D-Ribose 5-phosphate <=> 5-Phospho-alpha-D-ribose 1-diphosphate. ATP + D-Ribose 5-phosphate <=> AMP + 5-Phospho-alpha-D-ribose 1-diphosphate (R01049, EC 2.7.6.1). Catalysed by ribose-phosphate pyrophosphokinase: PUW59_00705.
L-Serine <=> 5,10-Methylenetetrahydromethanopterin. L-Serine + 5,6,7,8-Tetrahydromethanopterin <=> 5,10-Methylenetetrahydromethanopterin + Glycine + H2O (R09099, EC 2.1.2.1). Catalysed by glycine hydroxymethyltransferase: PUW59_07465.
2-Phospho-D-glycerate <=> 3-Phospho-D-glycerate (R01518, EC 5.4.2.11). Catalysed by 2,3-bisphosphoglycerate-dependent phosphoglycerate mutase: PUW59_07815, PUW59_08520.
alpha-D-Glucose 6-phosphate <=> beta-D-Fructose 6-phosphate (R02740, EC 5.3.1.9). Catalysed by glucose-6-phosphate isomerase: PUW59_02935.
3'-Phosphoadenylyl sulfate <=> Adenylyl sulfate. 3'-Phosphoadenylyl sulfate + H2O <=> Adenylyl sulfate + Orthophosphate (R00508, EC 3.1.3.7). Catalysed by bifunctional oligoribonuclease and PAP phosphatase NrnA: PUW59_01715.
D-Glucose 1-phosphate <=> UDP-glucose. UTP + D-Glucose 1-phosphate <=> Diphosphate + UDP-glucose (R00289, EC 2.7.7.9). Catalysed by UTP--glucose-1-phosphate uridylyltransferase: galU (PUW59_07000).
(R)-Lactate <=> Pyruvate. (R)-Lactate + NAD+ <=> Pyruvate + NADH + H+ (R00704, EC 1.1.1.28). Catalysed by D-lactate dehydrogenase: PUW59_00235, PUW59_06635.
D-Fructose 1-phosphate <=> Glycerone phosphate. D-Fructose 1-phosphate <=> Glycerone phosphate + D-Glyceraldehyde (R02568, EC 4.1.2.13). Catalysed by fructose-bisphosphate aldolase, class II: PUW59_02065.
alpha-D-Glucose <=> beta-D-Glucose (R01602, EC 5.1.3.3). Catalysed by aldose 1-epimerase: PUW59_06910.
D-Glucose 1-phosphate <=> alpha-D-Glucose 6-phosphate (R00959, EC 5.4.2.2). Catalysed by phosphoglucomutase: PUW59_06670.
Benzoyl phosphate <=> Benzoate. Benzoyl phosphate + H2O <=> Benzoate + Orthophosphate (R01421, EC 3.6.1.7). Catalysed by acylphosphatase: PUW59_02470.
(S)-Lactate <=> Pyruvate. (S)-Lactate + NAD+ <=> Pyruvate + NADH + H+ (R00703, EC 1.1.1.27). Catalysed by L-lactate dehydrogenase: PUW59_01435, PUW59_04935.
(S)-Lactate <=> (S)-Malate. (S)-Malate <=> (S)-Lactate + CO2 (R11074, EC 4.1.1.101). Catalysed by malolactic enzyme: PUW59_08905.
N-Succinyl-LL-2,6-diaminoheptanedioate <=> LL-2,6-Diaminoheptanedioate. N-Succinyl-LL-2,6-diaminoheptanedioate + H2O <=> Succinate + LL-2,6-Diaminoheptanedioate (R02734, EC 3.5.1.18). Catalysed by succinyl-diaminopimelate desuccinylase: PUW59_00135.
D-Fructose <=> D-Fructose 1-phosphate. Protein N(pi)-phospho-L-histidine + D-Fructose <=> Protein histidine + D-Fructose 1-phosphate (R03232, EC 2.7.1.202). Catalysed by fructose PTS system EIIBC or EIIC component: PUW59_01045.
2-Carboxy-2,5-dihydro-5-oxofuran-2-acetate <=> 2-Oxo-2,3-dihydrofuran-5-acetate. 2-Carboxy-2,5-dihydro-5-oxofuran-2-acetate <=> 2-Oxo-2,3-dihydrofuran-5-acetate + CO2 (R03470, EC 4.1.1.44). Catalysed by 4-carboxymuconolactone decarboxylase: PUW59_03260.
